459_or_mb1_mdr_rdr_dp_mb2_lib_bz_fix (JorgeAEP/JorgeEspejel_MasterThesis): Pyrimidine metabolism
Organism: an organism or community that the file does not name
3 reactions and 6 genes.
The model file names no subsystems; reactions are grouped by the subsystem or pathway that their identifiers have in BiGG, VMH, KEGG or MetaCyc, so a group may be only a fragment of its pathway.

1. DCMP deaminase (DCMPDA), EC 3.5.4.12
   DCMP + H2O + H+ -> DUMP + Ammonium  (cytosol)
   Genes: FOINLA_01239
   Rhea 22924, 22925; KEGG R01663; MetaNetX MNXR97185

2. Dihydropyrimidinase (DHPD), EC 3.5.2.2
   5,6-dihydrouracil + H2O -> N-Carbamoyl-beta-alanine + H+  (cytosol)
   Genes: FOINLA_06309 or FOINLA_02629 or FOINLA_05505
   Rhea 16121, 16122; KEGG R02269; MetaNetX MNXR97432

3. Beta-ureidopropionase (BUPN), EC 3.5.1.6
   N-Carbamoyl-beta-alanine + H2O + 2 H+ -> Beta-Alanine + CO2 + Ammonium  (cytosol)
   Genes: FOINLA_01816 or FOINLA_06283
   Rhea 11184, 11185; KEGG R00905; MetaNetX MNXR96347

Genes: FOINLA_01816, FOINLA_06283, FOINLA_01239, FOINLA_06309, FOINLA_02629, FOINLA_05505